Porphyrin and chlorophyll metabolism in Anaeromassilibacillus sp. An250 (metagenomic species pangenome msp_1356)
Subsystem of Gut microbiome atlas model msp_1356, a genome-scale metabolic model of Anaeromassilibacillus sp. An250 (metagenomic species pangenome msp_1356). It holds 8 reactions.
The model file names no subsystems; reactions are grouped by the subsystem or pathway that their identifiers have in BiGG, VMH, KEGG or MetaCyc, so a group may be only a fragment of its pathway.

1. 5-Aminolevulinate hydro-lyase(adding 5-aminolevulinate and (rxn00029), EC 4.2.1.24
   2 5-Aminolevulinate → 2 H2O + H+ + Porphobilinogen  (cytosol)

2. Porphobilinogen ammonia-lyase (polymerizing) (rxn00060), EC 2.5.1.61, 4.3.1.8
   H2O + 4 Porphobilinogen → 4 NH3 + Hydroxymethylbilane  (cytosol)

3. Hydroxymethylbilane hydro-lyase(cyclizing) (rxn02264), EC 4.2.1.75
   Hydroxymethylbilane ⇌ H2O + UroporphyrinogenIII  (cytosol)

4. (S)-4-Amino-5-oxopentanoate 4,5-aminomutase (rxn01629), EC 5.4.3.8
   5-Aminolevulinate ⇌ L-Glutamate1-semialdehyde  (cytosol)

5. L-glutamate-semialdehyde: NADP+ (rxn06591), EC 1.2.1.70
   NADPH + H+ + L-Glutamyl-tRNA-Glu ⇌ NADP + L-Glutamate1-semialdehyde + tRNA-Glu  (cytosol)

6. L-Glutamate:tRNA(Glu) ligase (AMP-forming) (rxn06937), EC 6.1.1.17, 6.1.1.24
   ATP + L-Glutamate + H+ + tRNA-Glu → PPi + AMP + L-Glutamyl-tRNA-Glu  (cytosol)

7. alpha-ribazole 5-phosphate phosphatase (rxn03150), EC 3.1.3.73
   H2O + alpha-Ribazole 5'-phosphate → Phosphate + H+ + alpha-Ribazole  (cytosol)

8. coproporphyrinogen-III:S-adenosyl-L-methionine (rxn04704), EC 1.3.99.22
   2 S-Adenosyl-L-methionine + CoproporphyrinogenIII ⇌ 2 CO2 + 2 L-Methionine + ProtoporphyrinogenIX + 2 5'-Deoxyadenosine  (cytosol)